One subsystem of AGORA2 Yersinia enterocolitica IP2222, a genome-scale metabolic model of Yersinia enterocolitica IP2222, version 2.01: 16 reactions and 30 genes.

reaction | equation | compartment | EC | gene rule | PMID
3-deoxy-D-arabino-heptulosonate 7-phosphate synthetase | D-Erythrose 4-phosphate + H2O + Phosphoenolpyruvate => 2-Dehydro-3-deoxy-D-arabino-heptonate 7-phosphate + phosphate | cytosol | 4.1.2.15 | unknown gene and (YEPO36_RS04935 or YEPO36_RS15930 or YEPO36_RS08305) and unknown gene | -
3-dehydroquinate synthase | 2-Dehydro-3-deoxy-D-arabino-heptonate 7-phosphate => 3-Dehydroquinate + phosphate | cytosol | 4.2.3.4 | YEPO36_RS18265 or WP_019084084.1 | -
3-dehydroquinate dehydratase, irreversible | 3-Dehydroquinate => 3-Dehydroshikimate + H2O | cytosol | 4.2.1.10 | YEPO36_RS00305 or WP_005174343.1 | -
shikimate dehydrogenase | 3-Dehydroshikimate + H+ + NADPH <=> NADP+ + Shikimate | cytosol | 1.1.1.25 | YEPO36_RS17810 or WP_019083400.1 or YEPO36_RS11515 or WP_019081492.1 | -
shikimate kinase | ATP + Shikimate => ADP + H+ + Shikimate 5-phosphate | cytosol | 2.7.1.71 | YEPO36_RS18270 or WP_019082520.1 or YEPO36_RS03340 or WP_004391482.1 | -
3-phosphoshikimate 1-carboxyvinyltransferase | Phosphoenolpyruvate + Shikimate 5-phosphate <=> 5-O-(1-Carboxyvinyl)-3-phosphoshikimate + phosphate | cytosol | 2.5.1.19 | YEPO36_RS12075 | -
chorismate synthase | 5-O-(1-Carboxyvinyl)-3-phosphoshikimate => chorismate + phosphate | cytosol | 4.2.3.5 | WP_005158591.1 or YEPO36_RS13410 | -
chorismate mutase | chorismate => Prephenate | cytosol | 5.4.99.5 | - | -
L-arogenate:2-oxoglutarate aminotransferase | L-Arogenate + Oxaloacetate <=> L-aspartate + Prephenate | cytosol | 2.6.1.57 | YEPO36_RS00165 or YEPO36_RS07700 | -
prephenate dehydratase | H+ + Prephenate => CO2 + H2O + keto-phenylpyruvate | cytosol | 4.2.1.51 | YEPO36_RS15920 | -
Phenylalanine Transaminase | 2-Oxoglutarate + L-phenylalanine <=> L-glutamate + keto-phenylpyruvate | cytosol | 2.6.1.1, 2.6.1.42, 2.6.1.5, 2.6.1.57, 2.6.1.58, 2.6.1.9 | YEPO36_RS00165 or (YEPO36_RS05725 and unknown gene) | -
2-hydroxy-6-ketonona-2,4-dienedioic acid hydrolase | H2O + 2-Hydroxy-6-oxonona-2,4-diene-1,9-dioate => H+ + 2-Oxopent-4-enoate + Succinate | cytosol | 3.7.1.- | YEPO36_RS05975 | -
2-hydroxy-6-ketononotrienedioate hydrolase | H2O + 2-hydroxy-6-ketononatrienedioate => Fumarate + H+ + 2-Oxopent-4-enoate | cytosol | 3.7.1.14 | YEPO36_RS05975 | -
L-Phenylalanine Carboxy-Lyase | H+ + L-phenylalanine => CO2 + 2-phenylethanamine | cytosol | 4.1.1.28, 4.1.1.53 | YEPO36_RS21930 or WP_019080279.1 | -
Phenylpropanoate Dioxygenase | H+ + NADH + O2 + Phenylpropanoate => cis-3-(3-carboxyethyl)-3,5-cyclohexadiene-1,2-diol + NAD+ | cytosol | 1.14.12.19 | YEPO36_RS02060 and unknown gene | -
L-Phenylalanine ammonia-lyase | L-phenylalanine <=> trans-Cinnamate + Ammonium | cytosol | - | YEPO36_RS18915 or WP_019082644.1 or WP_019081402.1 or YEPO36_RS04360 | -

Subsystem: Phenylalanine metabolism